Generated by homology with MetaCyc database (JunGeng/Microbiota-D3): superpathway of fermentation (Chlamydomonas reinhardtii)
Organism: Coprobacillus cateniformis
4 reactions and 4 genes.

1. alcohol dehydrogenase;ethanol dehydrogenase;NAD-dependent alcohol dehydrogenase;ethanol:NAD+ oxidoreductase, EC 1.1.1.1
   ethanol + NAD+ <-> acetaldehyde + NADH + H+  (system)
   Genes: adhE

2. acetaldehyde dehydrogenase (acylating);acetaldehyde dehydrogenase (acetylating);acylating aldehyde dehydrogenase, EC 1.2.1.10
   acetaldehyde + CoA + NAD+ <-> acetyl-CoA + NADH + H+  (system)
   Genes: adhE

3. phosphate acetyltransferase;phosphotransacetylase, EC 2.3.1.8
   acetyl-CoA + phosphate <-> acetyl phosphate + CoA  (system)
   Genes: pduL

4. acetate kinase, EC 2.7.2.1
   acetate + ATP <-> acetyl phosphate + ADP  (system)
   Genes: HMPREF0273_RS0104505 or HMPREF0273_RS0102985